A KEGG organism pathway
Organism: Streptomyces lydicus 103 (Prokaryotes > Bacteria > Actinomycetota > Streptomyces)
Derived from the reference map by orthology, which does not show that the pathway is active here.

[Reactions]
3-Cyano-L-alanine => gamma-Glutamyl-beta-cyanoalanine. 3-Cyano-L-alanine + L-Glutamate <=> gamma-Glutamyl-beta-cyanoalanine + H2O (R03970, EC 2.3.2.2). Catalysed by gamma-glutamyltranspeptidase / glutathione hydrolase: SL103_22380, SL103_24450.
3-Aminopropiononitrile => gamma-Glutamyl-beta-aminopropiononitrile. 3-Aminopropiononitrile + L-Glutamate <=> gamma-Glutamyl-beta-aminopropiononitrile + H2O (R03971, EC 2.3.2.2). Catalysed by gamma-glutamyltranspeptidase / glutathione hydrolase: SL103_22380, SL103_24450.
Dhurrin => (S)-4-Hydroxymandelonitrile. Dhurrin + H2O <=> (S)-4-Hydroxymandelonitrile + beta-D-Glucose (R10035, EC 3.2.1.21). Catalysed by beta-glucosidase: SL103_06925; beta-glucosidase: SL103_06390, SL103_21265.
Glycine <=> L-Serine. 5,10-Methylenetetrahydrofolate + Glycine + H2O <=> Tetrahydrofolate + L-Serine (R00945, EC 2.1.2.1). Catalysed by glycine hydroxymethyltransferase: SL103_28565, SL103_29110, glyA (SL103_31480).
Prunasin => Mandelonitrile. Prunasin + H2O <=> Mandelonitrile + D-Glucose (R02558, EC 3.2.1.21). Catalysed by beta-glucosidase: SL103_06925; beta-glucosidase: SL103_06390, SL103_21265.
Amygdalin => Prunasin. Prunasin + D-Glucose <=> Amygdalin + H2O (R02985, EC 3.2.1.21). Catalysed by beta-glucosidase: SL103_06925; beta-glucosidase: SL103_06390, SL103_21265.
Lotaustralin => (2R)-2-Hydroxy-2-methylbutanenitrile. Lotaustralin + H2O <=> (2R)-2-Hydroxy-2-methylbutanenitrile + beta-D-Glucose (R10039, EC 3.2.1.21). Catalysed by beta-glucosidase: SL103_06925; beta-glucosidase: SL103_06390, SL103_21265.
Linamarin => Acetone cyanohydrin. Linamarin + H2O <=> Acetone cyanohydrin + beta-D-Glucose (R10040, EC 3.2.1.21). Catalysed by beta-glucosidase: SL103_06925; beta-glucosidase: SL103_06390, SL103_21265.

[Compounds on the reference map, across all species]
Ammonia; Glycine; L-Aspartate; L-Serine; L-Phenylalanine; L-Tyrosine; L-Cysteine; L-Asparagine; L-Valine; Glutamate; L-Isoleucine; Formamide; Mandelonitrile; Prunasin; Hydrogen cyanide; Alanine; Linamarin; 3-Cyano-L-alanine; Acetone cyanohydrin; N-Hydroxy-L-tyrosine; (E)-2-Methylpropanal oxime; (S)-4-Hydroxymandelonitrile; (E)-4-Hydroxyphenylacetaldoxime; Dhurrin; 3-Aminopropiononitrile; gamma-Glutamyl-beta-cyanoalanine; alpha-Aminopropiononitrile; gamma-Amino-gamma-cyanobutanoate; gamma-Glutamyl-beta-aminopropiononitrile; Amygdalin; Lotaustralin; N,N-Dihydroxy-L-tyrosine; Phenylacetonitrile; (Z)-Phenylacetaldehyde oxime; (2R)-2-Hydroxy-2-methylbutanenitrile; (E)-2-Methylbutanal oxime; N-Hydroxy-L-phenylalanine; (E)-Phenylacetaldoxime; N,N-Dihydroxy-L-phenylalanine; N-Hydroxy-L-isoleucine; N,N-Dihydroxy-L-isoleucine; (Z)-2-Methylbutanal oxime; N-Hydroxy-L-valine; N,N-Dihydroxy-L-valine; (Z)-2-Methylpropanal oxime

The pathway described above: Cyanoamino acid metabolism - Streptomyces lydicus 103
KEGG pathway slc00460
Class: Metabolism > Metabolism of other amino acids

[Related pathways]
Alanine, aspartate and glutamate metabolism; Glycine, serine and threonine metabolism; Cysteine and methionine metabolism; Valine, leucine and isoleucine biosynthesis; Tyrosine metabolism; Phenylalanine metabolism; beta-Alanine metabolism; Selenocompound metabolism; D-Amino acid metabolism; Glutathione metabolism; Nitrogen metabolism
